One subsystem of SRR9222355.asm1 (Gibbons-Lab/2021_microbiome_course_data), a genome-scale metabolic model of an organism or community that the file does not name: 11 reactions and 10 genes.
The model file names no subsystems; reactions are grouped by the subsystem or pathway that their identifiers have in BiGG, VMH, KEGG or MetaCyc, so a group may be only a fragment of its pathway.

1. AAAN
   Acetaldehyde + Acetyl-CoA + H+ + NADH <=> S-acetoin + CoA + NAD+  (cytosol)

2. Alcohol dehydrogenase (butanol) NADP depnedent, EC 1.1.1.-, 1.1.1.1, 1.1.1.188, 1.1.1.2, 1.1.1.21
   Butanol + NADP+ => Butanal + H+ + NADPH  (cytosol)
   Genes: k79_53_14

3. Butanol synthase, EC 1.1.1.-
   Butanal + H+ + NADH <=> 1-Butanol + NAD+  (cytosol)
   Genes: k79_113_3 or k79_40_17 or k79_48_17 or k79_53_14 or k79_85_32 or k79_97_69

4. Butanol synthase (NADPH), EC 1.1.1.-, 1.1.1.1, 1.1.1.188, 1.1.1.2, 1.1.1.21
   Butanal + H+ + NADPH => 1-Butanol + NADP+  (cytosol)
   Genes: k79_6_67 or k79_85_32

5. BNOCA
   Butanoyl-CoA + H+ + NADPH => Butanal + CoA + NADP+  (cytosol)
   Genes: k79_85_32

6. Butyryl-coA reductase (NADH), EC 1.2.1.10, 1.2.1.57, 1.2.1.87
   Butanoyl-CoA + H+ + NADH => Butanal + CoA + NAD+  (cytosol)
   Genes: k79_85_32

7. HCO3 equilibration reaction, EC 4.2.1.1
   CO2 + H2O <=> H+ + Bicarbonate  (cytosol)
   Genes: k79_91_54 (can also be spontaneous)

8. Phosphate butyryltransferase, EC 2.3.1.19
   Butanoyl-CoA + Phosphate <=> Butanoyl phosphate + CoA  (cytosol)
   Genes: k79_91_28

9. ACTD_1
   Diacetyl + NADH + H+ => R Acetoin + NAD+  (cytosol)
   Genes: k79_19_34

10. Acetoin dehydrogenase
   R Acetoin + NADP+ => Diacetyl + H+ + NADPH  (cytosol)

11. SAOR
   Diacetyl + NADH + H+ => S-acetoin + NAD+  (cytosol)
   Genes: k79_19_34

Genes: k79_19_34, k79_53_14, k79_85_32, k79_113_3, k79_40_17, k79_48_17, k79_97_69, k79_6_67, k79_91_54, k79_91_28

Subsystem: Butanoate metabolism